Path2Models BMID000000141996: Porphyrin and chlorophyll metabolism
Organism: Shewanella baltica (strain OS223)
45 reactions and 62 genes.
The model assigns no subsystems; reactions are grouped by the KEGG pathway of their KEGG reaction, so a group may be only a fragment of its pathway. Arrows are two-way because the pipeline did not curate directions.

1. protoheme IX farnesyltransferase, EC 2.5.1.-
   H2O + heme b + Farnesyl diphosphate <=> diphosphate(3-) + ferroheme o  (intracellular)
   Genes: Sbal223_4120 or Sbal223_4150 or MetaCyc_GJ6Y_4252_MONOMER or MetaCyc_GJ6Y_4282_MONOMER

2. R07412
   ferroheme o <=> heme a  (intracellular)
   Genes: Sbal223_4119

3. L-glutamate:tRNA(Glu) ligase (AMP-forming), EC 6.1.1.17, 6.1.1.24
   ATP + L-glutamate + tRNA(Glu) <=> diphosphate(3-) + AMP + L-glutamyl-tRNA(Glu)  (intracellular)
   Genes: Sbal223_1554 or MetaCyc_GJ6Y_1604_MONOMER or MetaCyc_GJ6Y_894_MONOMER

4. L-glutamate-semialdehyde: NADP+ oxidoreductase(L-glutamyl-tRNA(Glu)-forming), EC 1.2.1.70
   H(+) + NADPH + L-glutamyl-tRNA(Glu) <=> (S)-4-amino-5-oxopentanoic acid zwitterion + NADP(+) + tRNA(Glu)  (intracellular)
   Genes: Sbal223_3547 or MetaCyc_GJ6Y_3657_MONOMER

5. (S)-4-Amino-5-oxopentanoate 4,5-aminomutase, EC 5.4.3.8
   5-aminolevulinate <=> (S)-4-amino-5-oxopentanoic acid zwitterion  (intracellular)
   Genes: Sbal223_3153 or MetaCyc_GJ6Y_3256_MONOMER

6. magnesium-protoporphyrin-IX 13-monomethyl ester,NADPH:oxygen oxidoreductase (hydroxylating), EC 1.14.13.81
   H2O + NADP(+) + 131-hydroxy-magnesium-protoporphyrin IX 13-monomethyl ester <=> H(+) + dioxygen + NADPH + magnesium-protoporphyrin IX 13-monomethyl ester  (intracellular)

7. S-adenosyl-L-methionine:magnesium-protoporphyrin-IX O-methyltransferase, EC 2.1.1.11
   S-adenosyl-L-homocysteine + magnesium-protoporphyrin IX 13-monomethyl ester <=> S-adenosyl-L-methionine + Mg-protoporphyrin  (intracellular)

8. coproporphyrinogen-III:S-adenosyl-L-methionine oxidoreductase(decarboxylating), EC 1.3.99.22
   2 CO(2) + 2 5'-deoxyadenosine + protoporphyrinogen(2-) + 2 L-methionine zwitterion <=> 2 S-adenosyl-L-methionine + coproporphyrinogen III(4-)  (intracellular)
   Genes: Sbal223_0221 or Sbal223_1332 or Sbal223_4296 or Sbal223_0037 or MetaCyc_GJ6Y_225_MONOMER or MetaCyc_GJ6Y_1374_MONOMER or MetaCyc_GJ6Y_4429_MONOMER

9. S-adenosyl-L-methionine:uroporphyrin-III C-methyltransferase, EC 2.1.1.107
   H(+) + 2 S-adenosyl-L-homocysteine + dihydrosirohydrochlorin <=> 2 S-adenosyl-L-methionine + uroporphyrinogen III(8-)  (intracellular)
   Genes: Sbal223_0953 or Sbal223_3903

10. S-adenosyl-L-methionine:precorrin-4 C11 methyltransferase, EC 2.1.1.133
   H(+) + precorrin-5(8-) + S-adenosyl-L-homocysteine <=> precorrin-4(8-) + S-adenosyl-L-methionine  (intracellular)

11. Uroporphyrinogen-III carboxy-lyase, EC 4.1.1.37
   4 H(+) + uroporphyrinogen III(8-) <=> 4 CO(2) + coproporphyrinogen III(4-)  (intracellular)
   Genes: Sbal223_3846 or MetaCyc_GJ6Y_3961_MONOMER

12. Coproporphyrinogen:oxygen oxidoreductase(decarboxylating), EC 1.3.3.3
   2 H(+) + dioxygen + coproporphyrinogen III(4-) <=> 2 CO(2) + 2 H2O + protoporphyrinogen(2-)  (intracellular)
   Genes: Sbal223_0037 or Sbal223_0221 or Sbal223_1332 or Sbal223_4296 or MetaCyc_GJ6Y_37_MONOMER

13. Uroporphyrinogen I carboxy-lyase, EC 4.1.1.37
   4 H(+) + uroporphyrinogen I <=> 4 CO(2) + coproporphyrinogen I  (intracellular)
   Genes: Sbal223_3846 or MetaCyc_GJ6Y_3961_MONOMER

14. protoporphyrinogen IX:menaquinone oxidoreductase, EC 1.3.5.3
   Protoporphyrin + 3 Menaquinol <=> protoporphyrinogen(2-) + 3 Menaquinone  (intracellular)
   Genes: Sbal223_0024 or Sbal223_0026 or Sbal223_0962

15. protoporphyrinogen-IX:oxygen oxidoreductase, EC 1.3.3.4
   3 hydrogen peroxide + Protoporphyrin <=> protoporphyrinogen(2-) + 3 dioxygen  (intracellular)
   Genes: Sbal223_0024 or Sbal223_0026 or Sbal223_0962 or MetaCyc_GJ6Y_24_MONOMER or MetaCyc_GJ6Y_26_MONOMER or MetaCyc_GJ6Y_985_MONOMER

16. Fe(II):oxygen oxidoreductase, EC 1.16.3.1
   4 H(+) + 4 Fe(2+) + dioxygen <=> 4 Fe(3+) + 2 H2O  (intracellular)
   Genes: Sbal223_0136 or MetaCyc_GJ6Y_140_MONOMER

17. magnesium-protoporphyrin-IX 13-monomethyl ester,NADPH:oxygen oxidoreductase (hydroxylating), EC 1.14.13.81
   2 H2O + NADP(+) + 131-oxo-magnesium-protoporphyrin IX 13-monomethyl ester <=> H(+) + dioxygen + NADPH + 131-hydroxy-magnesium-protoporphyrin IX 13-monomethyl ester  (intracellular)

18. magnesium-protoporphyrin-IX 13-monomethyl ester,NADPH:oxygen oxidoreductase (hydroxylating), EC 1.14.13.81
   2 H2O + NADP(+) + divinyl protochlorophyllide a <=> H(+) + dioxygen + NADPH + 131-oxo-magnesium-protoporphyrin IX 13-monomethyl ester  (intracellular)

19. Hydroxymethylbilane hydro-lyase(cyclizing), EC 4.2.1.75
   H2O + uroporphyrinogen III(8-) <=> preuroporphyrinogen(8-)  (intracellular)
   Genes: Sbal223_3902

20. porphobilinogen:(4-[2-carboxyethyl]-3-[carboxymethyl]pyrrol-2-yl)methyltransferase (hydrolysing), EC 2.5.1.61, 4.2.1.24, 4.3.1.8
   H2O + 4 porphobilinogen(1-) <=> 4 NH4(+) + preuroporphyrinogen(8-)  (intracellular)
   Genes: Sbal223_3901

21. Magnesium-protoporphyrin IX chelatase, EC 6.6.1.1
   H2O + ATP + Mg(2+) + Protoporphyrin <=> 3 H(+) + ADP + phosphate + Mg-protoporphyrin  (intracellular)
   Genes: MetaCyc_GJ6Y_4059_MONOMER

22. Chlorophyllide-a:NADP+ 7,8-oxidoreductase, EC 1.3.1.33
   H(+) + NADPH + monovinyl protochlorophyllide a <=> NADP(+) + chlorophyllide a  (intracellular)

23. ATP-dependent ferredoxin:protochlorophyllide-a 7,8-oxidoreductase, EC 1.3.7.7
   reduced ferredoxin + 2 ATP + chlorophyllide a <=> oxidized ferredoxin + 2 ADP + 2 phosphate + monovinyl protochlorophyllide a  (intracellular)

24. chlorophyllide-a:NADP+ oxidoreductase, EC 1.3.1.33, 1.3.1.75
   H(+) + NADPH + divinyl protochlorophyllide a <=> NADP(+) + monovinyl protochlorophyllide a  (intracellular)

25. R05222, EC 2.7.7.62
   H(+) + GTP + adenosylcobinamide phosphate(1-) <=> diphosphate(3-) + adenosylcobinamide-GDP  (intracellular)
   Genes: Sbal223_1001 or MetaCyc_GJ6Y_1023_MONOMER

26. R05223, EC 2.7.8.26
   H(+) + GMP(3-) + adenosylcobalamin <=> adenosylcobinamide-GDP + alpha-ribazole  (intracellular)
   Genes: Sbal223_1000 or MetaCyc_GJ6Y_1022_MONOMER

27. R04594, EC 3.1.3.73
   alpha-ribazole + phosphate <=> alpha-ribazole 5'-phosphate(2-) + H2O  (intracellular)
   Genes: MetaCyc_GJ6Y_1018_MONOMER

28. Nicotinate-nucleotide:dimethylbenzimidazole phospho-D-ribosyltransferase, EC 2.4.2.21
   H(+) + alpha-ribazole 5'-phosphate(2-) + nicotinate <=> 5,6-dimethylbenzimidazole + nicotinate beta-D-ribonucleotide  (intracellular)
   Genes: Sbal223_0999 or MetaCyc_GJ6Y_1021_MONOMER

29. protoheme ferro-lyase (protoporphyrin-forming), EC 4.99.1.1
   2 H(+) + heme b <=> Fe(2+) + Protoporphyrin  (intracellular)
   Genes: Sbal223_1342 or Sbal223_1801 or MetaCyc_GJ6Y_1384_MONOMER or MetaCyc_GJ6Y_1877_MONOMER

30. S-Adenosyl-L-methionine:uroporphyrin-III C-methyltransferase, EC 4.99.1.4
   H(+) + 2 H(+) + siroheme <=> Fe(2+) + sirohydrochlorin  (intracellular)
   Genes: Sbal223_1576 or MetaCyc_GJ6Y_1634_MONOMER

31. S-Adenosyl-L-methionine:uroporphyrin-III C-methyltransferase, EC 1.3.1.76, 2.1.1.107
   H(+) + NADH(2-) + sirohydrochlorin <=> NAD(+) + dihydrosirohydrochlorin  (intracellular)
   Genes: Sbal223_1576

32. NADH:cob(III)alamine oxidoreductase, EC 1.16.1.3
   H(+) + 2 H2O + NAD(+) + 2 cob(II)alamin <=> 2 H(+) + NADH(2-) + 2 hydroxocobalamin  (intracellular)
   Genes: Sbal223_3804

33. 5-aminolevulinate hydro-lyase (adding 5-aminolevulinate and cyclizing; porphobilinogen-forming), EC 4.2.1.24
   H(+) + 2 H2O + porphobilinogen(1-) <=> 2 5-aminolevulinate  (intracellular)
   Genes: Sbal223_0436 or Sbal223_2434 or MetaCyc_GJ6Y_454_MONOMER or MetaCyc_GJ6Y_2524_MONOMER

34. ATP:cob(I)yrinic acid-a,c-diamide Cobeta-adenosyltransferase, EC 2.5.1.17
   H(+) + ATP + Cob(I)yrinate a,c diamide <=> adenosylcob(III)yrinate a,c-diamide + triphosphate(4-)  (intracellular)
   Genes: Sbal223_1003

35. R05225, EC 6.3.5.10
   4 H(+) + 4 ADP + adenosylcobyrate + 4 L-glutamate + 4 phosphate <=> adenosylcob(III)yrinate a,c-diamide + 4 H2O + 4 ATP + 4 L-glutamine zwitterion  (intracellular)
   Genes: Sbal223_1002 or MetaCyc_GJ6Y_1024_MONOMER

36. R05224, EC 6.3.5.9
   2 H2O + 2 ATP + 2 L-glutamine zwitterion + hydrogenobyrinate <=> 2 H(+) + 2 ADP + 2 L-glutamate + 2 phosphate + hydrogenobyrinate a,c-diamide  (intracellular)
   Genes: MetaCyc_GJ6Y_4502_MONOMER or MetaCyc_GJ6Y_1496_MONOMER or MetaCyc_GJ6Y_1503_MONOMER or MetaCyc_GJ6Y_4455_MONOMER

37. hydrogenobyrinic-acid-a,c-diamide:cobalt cobalt-ligase (ADP-forming), EC 6.6.1.2
   H2O + ATP + Co(2+) + hydrogenobyrinate a,c-diamide <=> 3 H(+) + ADP + phosphate + cob(II)yrinic acid a,c diamide(4-)  (intracellular)

38. ATP:cobinamide Cobeta-adenosyltransferase, EC 2.5.1.17
   H(+) + cob(I)inamide + ATP <=> triphosphate(4-) + adenosylcobinamide  (intracellular)
   Genes: Sbal223_1003 or MetaCyc_GJ6Y_1025_MONOMER

39. R05221, EC 2.7.1.156
   H(+) + ADP + adenosylcobinamide phosphate(1-) <=> ATP + adenosylcobinamide  (intracellular)
   Genes: Sbal223_1001

40. R06558, EC 2.7.1.156
   H(+) + GTP + adenosylcobinamide <=> H(+) + GDP(2-) + adenosylcobinamide phosphate(1-)  (intracellular)
   Genes: Sbal223_1001

41. adenosylcobyric acid:(R)-1-aminopropan-2-yl phosphate ligase, EC 6.3.1.10
   H(+) + ADP + adenosylcobinamide phosphate(1-) + phosphate <=> (R)-1-ammoniopropan-2-yl phosphate(1-) + ATP + adenosylcobyrate  (intracellular)
   Genes: Sbal223_3138

42. adenosylcobyric acid:(R)-1-aminopropan-2-ol ligase (ADP-forming), EC 6.3.1.10
   H(+) + adenosylcobinamide + ADP + phosphate <=> (2R)-2-hydroxypropylammonium + ATP + adenosylcobyrate  (intracellular)
   Genes: Sbal223_3138

43. adenosylcobinamide amidohydrolase, EC 3.5.1.90
   H2O + adenosylcobinamide <=> (2R)-2-hydroxypropylammonium + adenosylcobyrate  (intracellular)
   Genes: Sbal223_3138

44. ATP:cob(I)alamin Co-beta-adenosyltransferase, EC 2.5.1.17
   H(+) + ATP + cob(I)alamin <=> triphosphate(4-) + adenosylcobalamin  (intracellular)
   Genes: MetaCyc_GJ6Y_1025_MONOMER

45. Precorrin 8X 11,12-methylmutase, EC 5.4.1.2
   H(+) + precorrin-8X(7-) <=> hydrogenobyrinate  (intracellular)